Amino sugar and nucleotide sugar metabolism in Zhongshania aliphaticivorans
Subsystem of KBase model GCF_001586255.1, a genome-scale metabolic model of Zhongshania aliphaticivorans. It holds 6 reactions and 5 genes.
The model file names no subsystems; reactions are grouped by the subsystem or pathway that their identifiers have in BiGG, VMH, KEGG or MetaCyc, so a group may be only a fragment of its pathway.

1. UDP-N-acetylmuramate:NADP+ oxidoreductase, EC 1.1.1.158, 1.3.1.98
   NADP + UDP-MurNAc ⇌ NADPH + H+ + UDP-N-acetylglucosamine enolpyruvate  (cytosol)
   Genes: murB [AZF00_RS07970]

2. Phosphoenolpyruvate:UDP-N-acetyl-D-glucosamine 1-carboxyvinyl-transferase, EC 2.5.1.7
   UDP-N-acetylglucosamine + Phosphoenolpyruvate ⇌ Phosphate + UDP-N-acetylglucosamine enolpyruvate  (cytosol)
   Genes: murA [AZF00_RS14705]

3. Acetyl-CoA:D-glucosamine-1-phosphate N-acetyltransferase, EC 2.3.1.157
   Acetyl-CoA + D-Glucosamine1-phosphate → CoA + H+ + N-Acetyl-D-glucosamine1-phosphate  (cytosol)
   Genes: glmU [AZF00_RS18610]

4. UTP:N-acetyl-alpha-D-glucosamine-1-phosphate uridylyltransferase, EC 2.7.7.23
   UTP + N-Acetyl-D-glucosamine1-phosphate ⇌ PPi + UDP-N-acetylglucosamine  (cytosol)
   Genes: glmU [AZF00_RS18610]

5. UDP-N-acetyl-D-glucosamine 4-epimerase, EC 5.1.3.2, 5.1.3.7
   UDP-N-acetylglucosamine ⇌ UDP-N-acetyl-D-galactosamine  (cytosol)
   Genes: galE [AZF00_RS01205]

6. D-Glucosamine 1-phosphate 1,6-phosphomutase, EC 5.4.2.10
   D-Glucosamine1-phosphate ⇌ D-Glucosamine phosphate  (cytosol)
   Genes: glmM [AZF00_RS03450]